1354.41 (emmamglass/PATHGENN): Methane metabolism
Organism: Enterococcus hirae
6 reactions and 10 genes.
The model file names no subsystems; reactions are grouped by the subsystem or pathway that their identifiers have in BiGG, VMH, KEGG or MetaCyc, so a group may be only a fragment of its pathway.
Gene identifiers with a prefix, such as msi:Msm_0974, appear to be sequence matches in KEGG and can belong to other species.

1. (2S)-Lactyl-2-Diphospho-5'-Guanosine:7,8-Didemethyl-8-Hydroxy-5-Deazariboflavin Lactylphosphotransferase (rxn16235_c), EC 2.7.8.28
   7,8-didemethyl-8-hydroxy-5-deazariboflavin + lactyl-(2)-diphospho-(5')-guanosine => 10-[(2S,3S,4R)-5-{[(1S)-1-carboxylatoethyl phosphonato]oxy}-2,3,4-trihydroxypentyl]-8-hydroxy- 2,4-dioxo-2H,3H,4H,10H-pyrimido[4,5-b]quinolin-3-ide + H+ + GMP  (cytosol)
   Genes: msi:Msm_0974

2. Fructose-Bisphosphate Aldolase, Putative (rxn31335_c), EC 4.1.2.13
   Glycerone-phosphate + Glyceraldehyde3-phosphate <=> D-fructose-1,6-bisphosphate  (cytosol)
   Genes: ehr:EHR_04570 or eav:EH197_22630 or ehr:EHR_07870 or ehr:EHR_07910 or ehr:EHR_05280

3. Phosphofructokinase (rxn34257_c), EC 2.7.1.11
   ATP + D-fructose-6-phosphate <=> ADP + H+ + D-fructose-1,6-bisphosphate  (cytosol)
   Genes: ehr:EHR_14015

4. 5,10-methylenetetrahydromethanopterin:glycine hydroxymethyltransferase (rxn15964_c), EC 2.1.2.-, 2.1.2.1
   H4MPT + L-Serine <=> 5,10-Methylenetetrahydromethanopterin + H2O + Glycine  (cytosol)
   Genes: ehr:EHR_01970

5. RXN-2962 (rxn38970_c), EC 1.-.-.-, 1.1.1.284
   S-(Hydroxymethyl)glutathione + NAD <=> S-Formylglutathione + NADH + H+  (cytosol)
   Genes: efc:EFAU004_00331

6. D-Arabino-Hex-3-Ulose-6-Phosphate Isomerase (rxn03644_c), EC 5.3.1.27
   D-arabino-6-Phospho-hex-3-ulose <=> D-fructose-6-phosphate  (cytosol)
   Genes: mcub:MCBB_0119